output_orthofinder_from_CFT073 (PaulineGHG/aucomana): flavin biosynthesis I (bacteria and plants)
Organism: an organism or community that the file does not name
4 reactions and 4 genes.

1. 3,4-dihydroxy-2-butanone 4-phosphate synthase
   D-ribulose 5-phosphate -> H+ + formate + 1-deoxy-L-glycero-tetrulose 4-phosphate  (cytosol)
   Genes: LF82_1878

2. 6,7-dimethyl-8-ribityllumazine synthase
   5-amino-6-(D-ribitylamino)uracil + 1-deoxy-L-glycero-tetrulose 4-phosphate -> H+ + 6,7-dimethyl-8-(1-D-ribityl)lumazine + phosphate + 2 H2O  (cytosol)
   Genes: LF82_1881

3. Riboflavin synthase alpha chain
   H+ + 2 6,7-dimethyl-8-(1-D-ribityl)lumazine -> 5-amino-6-(D-ribitylamino)uracil + riboflavin  (cytosol)
   Genes: (LF82_1879) or (LF82_1881)

4. GTP cyclohydrolase II
   3 H2O + GTP -> 2 H+ + diphosphate + 2,5-diamino-6-(5-phospho-D-ribosylamino)pyrimidin-4(3H)-one + formate  (cytosol)
   Genes: LF82_1877

Genes: LF82_1878, LF82_1877, LF82_1881, LF82_1879